Transport, Inner Membrane in an organism or community that the file does not name
Subsystem of GCF_009876375.1 (pascalaldo/bigg_models_data), a genome-scale metabolic model of an organism or community that the file does not name. It holds 60 reactions and 63 genes.
The model file names no subsystems; reactions are grouped by the subsystem or pathway that their identifiers have in BiGG, VMH, KEGG or MetaCyc, so a group may be only a fragment of its pathway.

1. 1,2 diacylglycerol transport via flipping (periplasm to cytoplasm, n-C16:0)
   1,2-Diacyl-sn-glycerol (dihexadecanoyl, n-C16:0) [periplasm] -> 1,2-Diacyl-sn-glycerol (dihexadecanoyl, n-C16:0) [cytosol]
   MetaNetX MNXR94678

2. Acetaldehyde reversible transport (periplasm)
   Acetaldehyde [periplasm] <-> Acetaldehyde [cytosol]
   Genes: none (spontaneous)
   MetaNetX MNXR95212

3. Adenine transport via proton symport (reversible) (periplasm)
   Adenine [periplasm] + H+ [periplasm] -> Adenine [cytosol] + H+ [cytosol]
   Genes: CLOINNGCF_009876375_18875
   Rhea 28719, 28720; MetaNetX MNXR95446

4. AEP transport via ABC system periplasm
   2-Aminoethylphosphonate [periplasm] + ATP [cytosol] + H2O [cytosol] -> 2-Aminoethylphosphonate [cytosol] + ADP [cytosol] + H+ [cytosol] + Phosphate [cytosol]
   Genes: CLOINNGCF_009876375_03795 or (CLOINNGCF_009876375_17620 and CLOINNGCF_009876375_19365 and CLOINNGCF_009876375_19370)
   Rhea 32775, 32776; MetaNetX MNXR95498

5. Quorum signal AI-2 exporter
   (2R,4S)-2-methyl-2,3,3,4-tetrahydroxytetrahydrofuran [cytosol] -> (2R,4S)-2-methyl-2,3,3,4-tetrahydroxytetrahydrofuran [periplasm]
   Genes: CLOINNGCF_009876375_19260

6. D-alanyl-D-alanine (DalaDala) transport via ABC system (periplasm)
   D-Alanyl-D-alanine [periplasm] + ATP [cytosol] + H2O [cytosol] -> ADP [cytosol] + D-Alanyl-D-alanine [cytosol] + H+ [cytosol] + Phosphate [cytosol]
   Genes: CLOINNGCF_009876375_15910 or CLOINNGCF_009876375_15915 or (CLOINNGCF_009876375_15910 and CLOINNGCF_009876375_15915)
   MetaNetX MNXR95677

7. L-aspartate transport via ABC system (periplasm), EC 3.6.3.21
   L-Aspartate [periplasm] + ATP [cytosol] + H2O [cytosol] -> ADP [cytosol] + L-Aspartate [cytosol] + H+ [cytosol] + Phosphate [cytosol]
   Genes: CLOINNGCF_009876375_20210
   Rhea 29039, 29040; MetaNetX MNXR96103

8. Succinate:aspartate antiporter (periplasm)
   L-Aspartate [periplasm] + Succinate [cytosol] <-> L-Aspartate [cytosol] + Succinate [periplasm]
   Genes: CLOINNGCF_009876375_20710
   Rhea 29343, 29344; MetaNetX MNXR104611

9. Succinate transport via diffusion in (periplasm)
   Succinate [periplasm] <-> Succinate [cytosol]

10. Succinate:fumarate antiporter (periplasm)
   Fumarate [periplasm] + Succinate [cytosol] <-> Fumarate [cytosol] + Succinate [periplasm]
   Genes: CLOINNGCF_009876375_20710
   Rhea 29323, 29324; MetaNetX MNXR104633

11. Succinate:malate antiporter (periplasm)
   L-Malate [periplasm] + Succinate [cytosol] <-> L-Malate [cytosol] + Succinate [periplasm]
   Genes: CLOINNGCF_009876375_20710
   Rhea 29327, 29328; MetaNetX MNXR97456

12. Calcium transport via ABC system (periplasm), EC 3.6.3.8
   ATP [cytosol] + Calcium [periplasm] + H2O [cytosol] -> ADP [cytosol] + Calcium [cytosol] + H+ [cytosol] + Phosphate [cytosol]
   Genes: CLOINNGCF_009876375_10985
   Rhea 18105, 18106; MetaNetX MNXR96434

13. Cellobiose transport via PEPPyr PTS
   Cellobiose [extracellular space] + Phosphoenolpyruvate [cytosol] -> 6-Phospho-beta-D-glucosyl-(1,4)-D-glucose [cytosol] + Pyruvate [cytosol]
   Genes: CLOINNGCF_009876375_14570 or CLOINNGCF_009876375_18165 or (CLOINNGCF_009876375_01745 and CLOINNGCF_009876375_01755) or (CLOINNGCF_009876375_11955 and CLOINNGCF_009876375_15940) or (CLOINNGCF_009876375_11955 and CLOINNGCF_009876375_14520 and CLOINNGCF_009876375_15940) or (CLOINNGCF_009876375_01755 and CLOINNGCF_009876375_11955 and CLOINNGCF_009876375_12960 and CLOINNGCF_009876375_14520 and CLOINNGCF_009876375_15940) or (CLOINNGCF_009876375_11955 and CLOINNGCF_009876375_14515 and CLOINNGCF_009876375_14520 and CLOINNGCF_009876375_15940 and CLOINNGCF_009876375_18160)
   MetaNetX MNXR96586

14. CO2 transporter via diffusion (periplasm)
   CO2 [periplasm] <-> CO2 [cytosol]
   Genes: none (spontaneous)
   MetaNetX MNXR96810

15. Co transport via diffusion (periplasm to cytosol)
   Carbon monoxide [periplasm] <-> Carbon monoxide [cytosol]
   Genes: none (spontaneous)
   MetaNetX MNXR96863

16. D-alanine transport via ABC peptide transporter
   D-Alanine [periplasm] + ATP [cytosol] + H2O [cytosol] -> ADP [cytosol] + D-Alanine [cytosol] + H+ [cytosol] + Phosphate [cytosol]
   Genes: CLOINNGCF_009876375_01445

17. Ethanol reversible transport via diffusion (periplasm)
   Ethanol [periplasm] <-> Ethanol [cytosol]
   Genes: none (spontaneous)
   Rhea 35267, 35268; MetaNetX MNXR97980

18. FAD transporter, periplasm
   FAD [cytosol] -> FAD [periplasm]
   Genes: CLOINNGCF_009876375_16620

19. Formaldehyde transport via diffusion (periplasm)
   Formaldehyde [periplasm] <-> Formaldehyde [cytosol]
   Genes: none (spontaneous)
   MetaNetX MNXR99238

20. Iron (II) transport via ABC system (GTP) (periplasm)
   Fe2+ [periplasm] + GTP [cytosol] + H2O [cytosol] -> Fe2+ [cytosol] + GDP [cytosol] + H+ [cytosol] + Phosphate [cytosol]
   Genes: CLOINNGCF_009876375_08305 or CLOINNGCF_009876375_14960
   MetaNetX MNXR99502

21. Iron (III) transport via ABC system (GTP) (periplasm)
   Iron (Fe3+) [periplasm] + GTP [cytosol] + H2O [cytosol] -> Iron (Fe3+) [cytosol] + GDP [cytosol] + H+ [cytosol] + Phosphate [cytosol]
   Genes: CLOINNGCF_009876375_14960
   MetaNetX MNXR99513

22. FMN transporter, periplasm
   FMN C17H19N4O9P [cytosol] -> FMN C17H19N4O9P [periplasm]
   Genes: CLOINNGCF_009876375_16620

23. Fructose transport via PEP:Pyr PTS (f6p generating) (periplasm)
   D-Fructose [periplasm] + Phosphoenolpyruvate [cytosol] -> D-Fructose 6-phosphate [cytosol] + Pyruvate [cytosol]
   Genes: (CLOINNGCF_009876375_10245 and CLOINNGCF_009876375_17885) or (CLOINNGCF_009876375_16790 and CLOINNGCF_009876375_17885) or (CLOINNGCF_009876375_16790 and CLOINNGCF_009876375_18760)
   MetaNetX MNXR99662

24. D-fructose transport via PEP:Pyr PTS (periplasm)
   D-Fructose [periplasm] + Phosphoenolpyruvate [cytosol] -> D-Fructose 1-phosphate [cytosol] + Pyruvate [cytosol]
   Genes: CLOINNGCF_009876375_01345
   MetaNetX MNXR99661

25. Fumarate transport via proton symport (3 H) (periplasm)
   Fumarate [periplasm] + 3 H+ [periplasm] -> Fumarate [cytosol] + 3 H+ [cytosol]
   Genes: CLOINNGCF_009876375_20710
   MetaNetX MNXR99712

26. D-galactose transport via ABC system (periplasm), EC 3.6.3.17
   ATP [cytosol] + D-Galactose [periplasm] + H2O [cytosol] -> ADP [cytosol] + D-Galactose [cytosol] + H+ [cytosol] + Phosphate [cytosol]
   Genes: CLOINNGCF_009876375_09215 or CLOINNGCF_009876375_09220 or (CLOINNGCF_009876375_08435 and CLOINNGCF_009876375_09220) or (CLOINNGCF_009876375_09215 and CLOINNGCF_009876375_09220)
   MetaNetX MNXR100023

27. D-glucose transport via ABC system (periplasm), EC 3.6.3.17
   ATP [cytosol] + D-Glucose [periplasm] + H2O [cytosol] -> ADP [cytosol] + D-Glucose [cytosol] + H+ [cytosol] + Phosphate [cytosol]
   Genes: CLOINNGCF_009876375_09215 or CLOINNGCF_009876375_19370 or (CLOINNGCF_009876375_08435 and CLOINNGCF_009876375_09220) or (CLOINNGCF_009876375_09215 and CLOINNGCF_009876375_09220)
   MetaNetX MNXR100236

28. D-glucose transport via PEP:Pyr PTS (periplasm)
   D-Glucose [periplasm] + Phosphoenolpyruvate [cytosol] -> D-Glucose 6-phosphate [cytosol] + Pyruvate [cytosol]
   Genes: CLOINNGCF_009876375_18445 or (CLOINNGCF_009876375_10245 and CLOINNGCF_009876375_17885) or (CLOINNGCF_009876375_16790 and CLOINNGCF_009876375_17885) or (CLOINNGCF_009876375_16790 and CLOINNGCF_009876375_18760)
   MetaNetX MNXR100237

29. Glycerol transport via channel (periplasm)
   Glycerol [cytosol] <-> Glycerol [periplasm]
   Genes: none (spontaneous)
   Rhea 29675, 29676; MetaNetX MNXR100343

30. Guanine transport in via proton symport (periplasm)
   Guanine [periplasm] + H+ [periplasm] -> Guanine [cytosol] + H+ [cytosol]
   Genes: CLOINNGCF_009876375_20460
   MetaNetX MNXR100466

31. H2O transport via diffusion (periplasm)
   H2O [periplasm] <-> H2O [cytosol]
   Genes: none (spontaneous)
   Rhea 29667, 29668; MetaNetX MNXR98641

32. Hydrogen transport diffusion (periplasm)
   Hydrogen [periplasm] <-> Hydrogen [cytosol]
   Genes: none (spontaneous)
   MetaNetX MNXR100495

33. Hypoxanthine transport in via proton symport (periplasm)
   H+ [periplasm] + Hypoxanthine [periplasm] -> H+ [cytosol] + Hypoxanthine [cytosol]
   Genes: CLOINNGCF_009876375_20460
   MetaNetX MNXR100748

34. 2-O-alpha-mannosyl-D-glycerate transport via PEP:Pyr PTS (periplasm)
   2(alpha-D-Mannosyl)-D-glycerate [periplasm] + Phosphoenolpyruvate [cytosol] -> 2(alpha-D-Mannosyl-6-phosphate)-D-glycerate [cytosol] + Pyruvate [cytosol]
   Genes: CLOINNGCF_009876375_01355
   MetaNetX MNXR101394

35. Methanol reversible transport via diffusion (periplasm)
   Methanol [periplasm] <-> Methanol [cytosol]
   Genes: none (spontaneous)
   Rhea 34871, 34872; MetaNetX MNXR101464

36. Magnesium transport in via proton symport (periplasm)
   H+ [periplasm] + Magnesium [periplasm] -> H+ [cytosol] + Magnesium [cytosol]
   Genes: CLOINNGCF_009876375_05050
   MetaNetX MNXR101553

37. Manganese transport in via permease (no H+)
   Manganese [cytosol] -> Manganese [periplasm]
   Genes: CLOINNGCF_009876375_18675

38. Mannitol transport via PEP:Pyr PTS (periplasm)
   D-Mannitol [periplasm] + Phosphoenolpyruvate [cytosol] -> D-Mannitol 1-phosphate [cytosol] + Pyruvate [cytosol]
   Genes: CLOINNGCF_009876375_14470 or (CLOINNGCF_009876375_10715 and CLOINNGCF_009876375_11365) or (CLOINNGCF_009876375_16420 and CLOINNGCF_009876375_16425)
   MetaNetX MNXR101677

39. Phosphatidate transport via ABC system (n-C16:0, periplasm)
   ATP [cytosol] + H2O [cytosol] + 1,2-dihexadecanoyl-sn-glycerol 3-phosphate [cytosol] -> ADP [cytosol] + H+ [cytosol] + 1,2-dihexadecanoyl-sn-glycerol 3-phosphate [periplasm] + Phosphate [cytosol]
   Genes: CLOINNGCF_009876375_01040 or CLOINNGCF_009876375_12520 or CLOINNGCF_009876375_15485
   MetaNetX MNXR102307

40. Phosphatidylglycerol transport via ABC system (n-C16:0, periplasm)
   ATP [cytosol] + H2O [cytosol] + Phosphatidylglycerol (dihexadecanoyl, n-C16:0) [cytosol] -> ADP [cytosol] + H+ [cytosol] + Phosphatidylglycerol (dihexadecanoyl, n-C16:0) [periplasm] + Phosphate [cytosol]
   Genes: CLOINNGCF_009876375_01040 or CLOINNGCF_009876375_12520 or CLOINNGCF_009876375_15485
   MetaNetX MNXR102519

41. Phosphatidylglycerophosphate transport via ABC system (n-C16:0, periplasm)
   ATP [cytosol] + H2O [cytosol] + Phosphatidylglycerophosphate (dihexadecanoyl, n-C16:0) [cytosol] -> ADP [cytosol] + H+ [cytosol] + Phosphatidylglycerophosphate (dihexadecanoyl, n-C16:0) [periplasm] + Phosphate [cytosol]
   Genes: CLOINNGCF_009876375_01040 or CLOINNGCF_009876375_12520 or CLOINNGCF_009876375_15485
   MetaNetX MNXR102553

42. L-Prolinylglycine (Pro-Gly) transport via ABC system (periplasm)
   ATP [cytosol] + H2O [cytosol] + L-Prolinylglycine [periplasm] -> ADP [cytosol] + H+ [cytosol] + Phosphate [cytosol] + L-Prolinylglycine [cytosol]
   Genes: CLOINNGCF_009876375_15910 or CLOINNGCF_009876375_15915 or (CLOINNGCF_009876375_15910 and CLOINNGCF_009876375_15915)
   MetaNetX MNXR103190

43. R 3 Hydroxy acid transport diffusion C101   periplasm
   3 Hydroxy 4Z decenic acid [periplasm] <-> 3 Hydroxy 4Z decenic acid [cytosol]

44. R 3 Hydroxy acid transport diffusion C120   periplasm
   3 Hydroxydodecanoic acid [periplasm] <-> 3 Hydroxydodecanoic acid [cytosol]

45. Chromate transport via ABC system (periplasm)
   ATP [cytosol] + Chromate [periplasm] + H2O [cytosol] -> ADP [cytosol] + Chromate [cytosol] + H+ [cytosol] + Phosphate [cytosol]
   Genes: CLOINNGCF_009876375_11270 or CLOINNGCF_009876375_17615
   MetaNetX MNXR96912

46. Chromate transport out via proton antiport (cytoplasm to periplasm)
   Chromate [cytosol] + H+ [periplasm] -> Chromate [periplasm] + H+ [cytosol]
   Genes: CLOINNGCF_009876375_17220
   MetaNetX MNXR96913

47. L-cysteine export via ABC system (cytoplasm to periplasm), EC 3.6.3.21
   ATP [cytosol] + L-Cysteine [cytosol] + H2O [cytosol] -> ADP [cytosol] + L-Cysteine [periplasm] + H+ [cytosol] + Phosphate [cytosol]
   Genes: CLOINNGCF_009876375_07960
   Rhea 29783, 29784; MetaNetX MNXR97026

48. L-cysteine uptake via ABC system (periplasm), EC 3.6.3.21
   ATP [cytosol] + L-Cysteine [periplasm] + H2O [cytosol] -> ADP [cytosol] + L-Cysteine [cytosol] + H+ [cytosol] + Phosphate [cytosol]
   Genes: CLOINNGCF_009876375_05385 or CLOINNGCF_009876375_18250
   Rhea 29783, 29784; MetaNetX MNXR97025

49. L-cysteine export via facilitated transport
   L-Cysteine [cytosol] -> L-Cysteine [periplasm]
   Genes: CLOINNGCF_009876375_19025 or CLOINNGCF_009876375_21660
   Rhea 29655, 29656; MetaNetX MNXR97029

50. Glycine betaine transport via ABC system (periplasm)
   ATP [cytosol] + Glycine betaine [periplasm] + H2O [cytosol] -> ADP [cytosol] + Glycine betaine [cytosol] + H+ [cytosol] + Phosphate [cytosol]
   Genes: CLOINNGCF_009876375_01155 or CLOINNGCF_009876375_04055
   Rhea 32783, 32784; MetaNetX MNXR100314

51. Glycine betaine transport via proton antiport (periplasm)
   Glycine betaine [cytosol] + H+ [periplasm] -> Glycine betaine [periplasm] + H+ [cytosol]

52. Glutathione export via ABC system (cytoplasm to periplasm)
   ATP [cytosol] + Reduced glutathione [cytosol] + H2O [cytosol] -> ADP [cytosol] + Reduced glutathione [periplasm] + H+ [cytosol] + Phosphate [cytosol]
   Genes: CLOINNGCF_009876375_05820 or CLOINNGCF_009876375_07960
   Rhea 29787, 29788; MetaNetX MNXR100447

53. Reduced glutathione via ABC system (periplasm)
   ATP [cytosol] + Reduced glutathione [periplasm] + H2O [cytosol] -> ADP [cytosol] + Reduced glutathione [cytosol] + H+ [cytosol] + Phosphate [cytosol]
   Genes: CLOINNGCF_009876375_15915
   Rhea 29787, 29788; MetaNetX MNXR100448

54. H+/K+ gastric/non-gastric P-ATPase and ABC ATPase (periplasm), EC 3.6.3.10, 3.6.3.12
   ATP [cytosol] + H2O [cytosol] + Potassium [periplasm] -> ADP [cytosol] + H+ [periplasm] + Potassium [cytosol] + Phosphate [cytosol]
   Genes: CLOINNGCF_009876375_05685 and CLOINNGCF_009876375_05690
   Rhea 16777, 16778; MetaNetX MNXR100657

55. Ammonium transport out via K+ antiport (periplasm)
   Potassium [cytosol] + Ammonium [periplasm] -> Potassium [periplasm] + Ammonium [cytosol]
   MetaNetX MNXR101952

56. Ornithine transport via ABC system (periplasm), EC 3.6.3.21
   ATP [cytosol] + H2O [cytosol] + Ornithine [periplasm] -> ADP [cytosol] + H+ [cytosol] + Ornithine [cytosol] + Phosphate [cytosol]
   Genes: CLOINNGCF_009876375_17515
   Rhea 29883, 29884; MetaNetX MNXR102222

57. Putrescine/ornithine antiporter (periplasm)
   Ornithine [cytosol] + Putrescine [periplasm] <-> Ornithine [periplasm] + Putrescine [cytosol]
   Rhea 28827, 28828; MetaNetX MNXR103336

58. L-valine transport via ABC system (periplasm)
   ATP [cytosol] + H2O [cytosol] + L-Valine [periplasm] -> ADP [cytosol] + H+ [cytosol] + Phosphate [cytosol] + L-Valine [cytosol]
   Genes: CLOINNGCF_009876375_01445 or CLOINNGCF_009876375_01450 or (CLOINNGCF_009876375_01445 and CLOINNGCF_009876375_01450) or (CLOINNGCF_009876375_01450 and CLOINNGCF_009876375_01460) or (CLOINNGCF_009876375_01445 and CLOINNGCF_009876375_01450 and CLOINNGCF_009876375_01460)
   Rhea 29803, 29804; MetaNetX MNXR105187

59. L-valine transport out via proton antiport (periplasm)
   H+ [periplasm] + L-Valine [cytosol] -> H+ [cytosol] + L-Valine [periplasm]
   Genes: CLOINNGCF_009876375_10645

60. L-valine reversible transport via proton symport (periplasm)
   H+ [periplasm] + L-Valine [periplasm] -> H+ [cytosol] + L-Valine [cytosol]
   Genes: CLOINNGCF_009876375_10645
   MetaNetX MNXR105188